chitin derivatives degradation in an organism or community that the file does not name
Subsystem of SRR22360838_bin.1 (ParkinsonLab/Chicken_microbiome), a genome-scale metabolic model of an organism or community that the file does not name. It holds 4 reactions and 2 genes.

- H2O + N-Acetyl-D-glucosamine 6-phosphate → Acetate + D-Glucosamine phosphate in the cytosol. N-Acetyl-D-glucosamine-6-phosphate amidohydrolase (EC 3.5.1.25, 3.5.1.80), encoded by k141_4819_2595_1471. KEGG R02059; MetaNetX MNXR95528.
- H2O + N-Acetyl-D-galactosamine 6-phosphate ⇌ Acetate + D-Galactosamine 6-phosphate in the cytosol. N-Acetyl-D-galactosamine 6-phosphate amidohydrolase (EC 3.5.1.25, 3.5.1.80), encoded by k141_4819_2595_1471. KEGG R05168; MetaNetX MNXR109369.
- H2O + D-Glucosamine phosphate → NH3 + D-fructose-6-phosphate in the cytosol. D-glucosamine-6-phosphate aminohydrolase (ketol isomerizing) (EC 3.5.99.6, 5.3.1.10), encoded by k141_2342_4959_4246. KEGG R00765; MetaNetX MNXR99905.
- H2O + D-Glucosamine phosphate → NH3 + 6-O-phosphonato-beta-D-fructofuranose in the cytosol. D-glucosamine-6-phosphate aminohydrolase (ketol isomerizing) (EC 3.5.99.6, 5.3.1.10), encoded by k141_2342_4959_4246.